Anthocyanin biosynthesis in Lentilactobacillus parabuchneri
Subsystem of Lactobacillus parabuchneri strain FAM23279 (Tjmoutinho/Lactobacillus), a genome-scale metabolic model of Lentilactobacillus parabuchneri. It holds 6 reactions and 1 gene.
The model file names no subsystems; reactions are grouped by the subsystem or pathway that their identifiers have in BiGG, VMH, KEGG or MetaCyc, so a group may be only a fragment of its pathway.

1. hydroxycinnamoyl-CoA:anthocyanidin 3,5-diglucoside 5-O-glucoside-6'''-O-hydroxycinnamoyltransferase (rxn07670_c), EC 2.3.1.153
   4-Coumaroyl-CoA + Pelargonin ⇌ CoA + Pelargonidin 3-O-beta-D-glucoside 5-O-(6-coumaroyl-beta-D-glucoside)  (cytosol)
   Genes: 152331_._31_._peg_._1745

2. hydroxycinnamoyl-CoA:anthocyanidin 3,5-diglucoside 5-O-glucoside-6'''-O-hydroxycinnamoyltransferase (rxn07721_c), EC 2.3.1.153
   Caffeoyl-CoA + Cyanin ⇌ CoA + Cyanidin 3-glucoside 5-caffeoylglucoside  (cytosol)
   Genes: 152331_._31_._peg_._1745

3. hydroxycinnamoyl-CoA:anthocyanidin 3,5-diglucoside 5-O-glucoside-6'''-O-hydroxycinnamoyltransferase (rxn07734_c), EC 2.3.1.153
   Caffeoyl-CoA + Delphin ⇌ CoA + Delphinidin 3-glucoside 5-caffoyl-glucoside  (cytosol)
   Genes: 152331_._31_._peg_._1745

4. hydroxycinnamoyl-CoA:anthocyanidin 3,5-diglucoside 5-O-glucoside-6'''-O-hydroxycinnamoyltransferase (rxn07673_c), EC 2.3.1.153
   4-Coumaroyl-CoA + Delphin ⇌ CoA + Delphinidin 3-O-beta-D-glucoside 5-O-(6-coumaroyl-beta-D-glucoside)  (cytosol)
   Genes: 152331_._31_._peg_._1745

5. hydroxycinnamoyl-CoA:anthocyanidin 3,5-diglucoside 5-O-glucoside-6'''-O-hydroxycinnamoyltransferase (rxn07720_c), EC 2.3.1.153
   Caffeoyl-CoA + Pelargonin ⇌ CoA + Pelargonidin 3-glucoside 5-caffeoylglucoside  (cytosol)
   Genes: 152331_._31_._peg_._1745

6. hydroxycinnamoyl-CoA:anthocyanidin 3,5-diglucoside 5-O-glucoside-6'''-O-hydroxycinnamoyltransferase (rxn07672_c), EC 2.3.1.153
   4-Coumaroyl-CoA + Cyanin ⇌ CoA + Cyanidin 3-O-beta-D-glucoside 5-O-(6-coumaroyl-beta-D-glucoside)  (cytosol)
   Genes: 152331_._31_._peg_._1745